# Cardiolipin Biosynthesis CL(a-13:0/i-22:0/i-15:0/i-20:0) (SMP0048653, PW049560)

Organism: Homo sapiens
Category: Disease

## Summary
Cardiolipin (CL) is an important component of the inner mitochondrial membrane where it constitutes about 20% of the total lipid composition. It is essential for the optimal function of numerous enzymes that are involved in mitochondrial energy metabolism. (Wikipedia) Cardiolipin biosynthesis occurs mainly in the mitochondria, but there also exists an alternative synthesis route for CDP-diacylglycerol that takes place in the endoplasmic reticulum. This second route may supplement this pathway. All membrane-localized enzymes are coloured dark green in the image. First, dihydroxyacetone phosphate (or glycerone phosphate) from glycolysis is used by the cytosolic enzyme glycerol-3-phosphate dehydrogenase [NAD(+)] to synthesize sn-glycerol 3-phosphate. Second, the mitochondrial outer membrane enzyme glycerol-3-phosphate acyltransferase esterifies an acyl-group to the sn-1 position of sn-glycerol 3-phosphate to form 1-acyl-sn-glycerol 3-phosphate (lysophosphatidic acid or LPA). Third, the enzyme 1-acyl-sn-glycerol-3-phosphate acyltransferase converts LPA into phosphatidic acid (PA or 1,2-diacyl-sn-glycerol 3-phosphate) by esterifying an acyl-group to the sn-2 position of the glycerol backbone. PA is then transferred to the inner mitochondrial membrane to continue cardiolipin synthesis. Fourth, magnesium-dependent phosphatidate cytidylyltransferase catalyzes the conversion of PA into CDP-diacylglycerol. Fifth, CDP-diacylglycerol--glycerol-3-phosphate 3-phosphatidyltransferase synthesizes phosphatidylglycerophosphate (PGP). Sixth, phosphatidylglycerophosphatase and protein-tyrosine phosphatase dephosphorylates PGP to form phosphatidylglycerol (PG). Last, cardiolipin synthase catalyzes the synthesis of cardiolipin by transferring a phosphatidyl group from a second CDP-diacylglycerol to PG. It requires a divalent metal cation cofactor. Newly synthesized cardiolipins undergo remodeling, a process carried out by the enzyme tafazzin. A mutated tafazzin gene disrupts this post-synthetic remodeling and causes Barth syndrome (BTHS), an X-linked human disease (PMID: 16973164). BTHS patients seem to lack acyl specificity and consequently, many potential cardiolipin species can exist (PMID: 16226238).

## Steps
1. NADH + Dihydroxyacetone phosphate + Hydrogen Ion => NAD + Glycerol 3-phosphate; catalyst: Glycerol-3-phosphate dehydrogenase [NAD(+)], cytoplasmic (GPD1)
2. Anteisotridecanoyl-CoA + Glycerol 3-phosphate => Coenzyme A + LPA(a-13:0/0:0); catalyst: Glycerol-3-phosphate acyltransferase 1, mitochondrial (GPAM)
3. LPA(a-13:0/0:0) + Isodocosanoyl-CoA => Coenzyme A + PA(a-13:0/i-22:0); catalyst: 1-acyl-sn-glycerol-3-phosphate acyltransferase epsilon (AGPAT5)
4. Cytidine triphosphate + PA(a-13:0/i-22:0) => CDP-DG(a-13:0/i-22:0) + Pyrophosphate; catalyst: Phosphatidate cytidylyltransferase 2 (CDS2); EC 2.7.7.41
5. CDP-DG(a-13:0/i-22:0) + Glycerol 3-phosphate => PGP(a-13:0/i-22:0) + Cytidine monophosphate; catalyst: CDP-diacylglycerol--glycerol-3-phosphate 3-phosphatidyltransferase, mitochondrial (PGS1); EC 2.7.8.5
6. PGP(a-13:0/i-22:0) + Water => PG(a-13:0/i-22:0) + Phosphate; catalyst: Phosphatidylglycerophosphatase and protein-tyrosine phosphatase 1 (PTPMT1)
7. CDP-DG(i-15:0/i-20:0) + PG(a-13:0/i-22:0) => Cytidine monophosphate + CL(a-13:0/i-22:0/i-15:0/i-20:0); catalyst: Cardiolipin synthase (CRLS1)

## Linked pathways
Glycolysis via Dihydroxyacetone phosphate

## Proteins
Phosphatidate cytidylyltransferase 2 (CDS2, O95674); Cardiolipin synthase (CRLS1, Q9UJA2); CDP-diacylglycerol--glycerol-3-phosphate 3-phosphatidyltransferase, mitochondrial (PGS1, Q32NB8); Glycerol-3-phosphate acyltransferase 1, mitochondrial (GPAM, Q9HCL2); Glycerol-3-phosphate dehydrogenase [NAD(+)], cytoplasmic (GPD1, P21695); Phosphatidylglycerophosphatase and protein-tyrosine phosphatase 1 (PTPMT1, Q8WUK0); 1-acyl-sn-glycerol-3-phosphate acyltransferase epsilon (AGPAT5, Q9NUQ2)

## Metabolites
Anteisotridecanoyl-CoA; CDP-DG(a-13:0/i-22:0); CDP-DG(i-15:0/i-20:0); CL(a-13:0/i-22:0/i-15:0/i-20:0); Coenzyme A; Cytidine monophosphate; Cytidine triphosphate; Dihydroxyacetone phosphate; Glycerol 3-phosphate; Hydrogen Ion; Isodocosanoyl-CoA; LPA(a-13:0/0:0); NAD; NADH; PA(a-13:0/i-22:0); PG(a-13:0/i-22:0); PGP(a-13:0/i-22:0); Phosphate; Pyrophosphate; Water

## References
PMID 16678169, PMID 21173190, PMID 22409430, PMID 18238778, PMID 16460752, PMID 24549054, PMID 7772607, PMID 14702039, PMID 17974005